One subsystem of iRH830_blood_KO_aspta.smbl (St659/SodalisFBAEvolution), a genome-scale metabolic model of an organism or community that the file does not name: 24 reactions.
The model file names no subsystems; reactions are grouped by the subsystem or pathway that their identifiers have in BiGG, VMH, KEGG or MetaCyc, so a group may be only a fragment of its pathway.

1. Phosphoribosylaminoimidazole carboxylase (mutase rxn), EC 5.4.99.18
   5-amino-1-(5-phospho-D-ribosyl)imidazole-4-carboxylate <=> 5-phosphoribosyl-5-carboxyaminoimidazole  (cytosol)

2. Aspartate carbamoyltransferase, EC 2.1.3.2
   L-Aspartate + Carbamoyl phosphate => N-Carbamoyl-L-aspartate + H+ + Phosphate  (cytosol)

3. Dihydroorotase, EC 3.5.2.3
   (S)-Dihydroorotate + H2O <=> N-Carbamoyl-L-aspartate + H+  (cytosol)

4. CTP synthase (glutamine), EC 6.3.4.2
   ATP C10H12N5O13P3 + L-Glutamine + H2O + UTP C9H11N2O15P3 => ADP C10H12N5O10P2 + CTP C9H12N3O14P3 + L-Glutamate + 2 H+ + Phosphate  (cytosol)

5. Dihydoorotic acid dehydrogenase (quinone8)
   (S)-Dihydroorotate + Ubiquinone-8 => Orotate C5H3N2O4 + Ubiquinol-8  (cytosol)

6. Orotate phosphoribosyltransferase, EC 2.4.2.10
   Orotidine 5'-phosphate + Diphosphate <=> Orotate C5H3N2O4 + 5-Phospho-alpha-D-ribose 1-diphosphate  (cytosol)

7. Glutamine phosphoribosyldiphosphate amidotransferase, EC 2.4.2.14
   L-Glutamine + H2O + 5-Phospho-alpha-D-ribose 1-diphosphate => L-Glutamate + Diphosphate + 5-Phospho-beta-D-ribosylamine  (cytosol)

8. Phosphoribosylglycinamide synthase, EC 6.3.4.13
   ATP C10H12N5O13P3 + Glycine + 5-Phospho-beta-D-ribosylamine <=> ADP C10H12N5O10P2 + N1-(5-Phospho-D-ribosyl)glycinamide + H+ + Phosphate  (cytosol)

9. Phosphoribosylglycinamide formyltransferase, EC 2.1.2.2
   10-Formyltetrahydrofolate + N1-(5-Phospho-D-ribosyl)glycinamide <=> N2-Formyl-N1-(5-phospho-D-ribosyl)glycinamide + H+ + 5,6,7,8-Tetrahydrofolate  (cytosol)

10. Phosphoribosylformylglycinamidine synthase, EC 6.3.5.3
   ATP C10H12N5O13P3 + N2-Formyl-N1-(5-phospho-D-ribosyl)glycinamide + L-Glutamine + H2O => ADP C10H12N5O10P2 + 2-(Formamido)-N1-(5-phospho-D-ribosyl)acetamidine + L-Glutamate + H+ + Phosphate  (cytosol)

11. Phosphoribosylaminoimidazole synthase, EC 6.3.3.1
   ATP C10H12N5O13P3 + 2-(Formamido)-N1-(5-phospho-D-ribosyl)acetamidine => ADP C10H12N5O10P2 + 5-amino-1-(5-phospho-D-ribosyl)imidazole + 2 H+ + Phosphate  (cytosol)

12. Phosphoribosylaminoimidazole carboxylase, EC 6.3.4.18
   5-amino-1-(5-phospho-D-ribosyl)imidazole + ATP C10H12N5O13P3 + Bicarbonate => 5-phosphoribosyl-5-carboxyaminoimidazole + ADP C10H12N5O10P2 + H+ + Phosphate  (cytosol)

13. Phosphoribosylaminoimidazolecarboxamide formyltransferase, EC 2.1.2.3
   10-Formyltetrahydrofolate + 5-Amino-1-(5-Phospho-D-ribosyl)imidazole-4-carboxamide <=> 5-Formamido-1-(5-phospho-D-ribosyl)imidazole-4-carboxamide + 5,6,7,8-Tetrahydrofolate  (cytosol)

14. IMP cyclohydrolase, EC 2.1.2.3, 3.5.4.10
   H2O + IMP C10H11N4O8P <=> 5-Formamido-1-(5-phospho-D-ribosyl)imidazole-4-carboxamide  (cytosol)

15. GAR transformylase-T, EC 2.1.2, 2.1.2.-
   ATP C10H12N5O13P3 + Formate + N1-(5-Phospho-D-ribosyl)glycinamide => ADP C10H12N5O10P2 + N2-Formyl-N1-(5-phospho-D-ribosyl)glycinamide + H+ + Phosphate  (cytosol)

16. Dihydroorotic acid (menaquinone-8)
   (S)-Dihydroorotate + Menaquinone 8 => Menaquinol 8 + Orotate C5H3N2O4  (cytosol)

17. Orotidine-5'-phosphate decarboxylase, EC 4.1.1.23
   H+ + Orotidine 5'-phosphate => CO2 + UMP C9H11N2O9P  (cytosol)

18. Phosphoribosylaminoimidazolesuccinocarboxamide synthase, EC 6.3.2.6
   5-amino-1-(5-phospho-D-ribosyl)imidazole-4-carboxylate + L-Aspartate + ATP C10H12N5O13P3 => (S)-2-[5-Amino-1-(5-phospho-D-ribosyl)imidazole-4-carboxamido]succinate + ADP C10H12N5O10P2 + H+ + Phosphate  (cytosol)

19. Adenylosuccinate lyase, EC 4.3.2.2
   (S)-2-[5-Amino-1-(5-phospho-D-ribosyl)imidazole-4-carboxamido]succinate <=> 5-Amino-1-(5-Phospho-D-ribosyl)imidazole-4-carboxamide + Fumarate  (cytosol)

20. Adenylsuccinate lyase, EC 4.3.2.2
   N6-(1,2-Dicarboxyethyl)-AMP <=> AMP C10H12N5O7P + Fumarate  (cytosol)

21. Adenylosuccinate synthase, EC 6.3.4.4
   L-Aspartate + GTP C10H12N5O14P3 + IMP C10H11N4O8P => N6-(1,2-Dicarboxyethyl)-AMP + GDP C10H12N5O11P2 + 2 H+ + Phosphate  (cytosol)

22. GMP reductase, EC 1.7.1.7
   GMP C10H12N5O8P + 2 H+ + NADPH => IMP C10H11N4O8P + NADP+ + Ammonium  (cytosol)

23. IMP dehydrogenase, EC 1.1.1.205
   H2O + IMP C10H11N4O8P + NAD+ => H+ + NADH + Xanthosine 5'-phosphate  (cytosol)

24. GMP synthase, EC 6.3.5.2
   ATP C10H12N5O13P3 + L-Glutamine + H2O + Xanthosine 5'-phosphate => AMP C10H12N5O7P + L-Glutamate + GMP C10H12N5O8P + 2 H+ + Diphosphate  (cytosol)

Subsystem: Purine and Pyrimidine Biosynthesis